Path2Models BMID000000142155: Biosynthesis of ansamycins
Organism: Candidatus Carsonella ruddii PC isolate NHV
1 reaction and 1 gene.
The model assigns no subsystems; reactions are grouped by the KEGG pathway of their KEGG reaction, so a group may be only a fragment of its pathway. Arrows are two-way because the pipeline did not curate directions.

1. sedoheptulose-7-phosphate:D-glyceraldehyde-3-phosphate glycolaldehydetransferase (MNXR60191_i), EC 2.2.1.-, 2.2.1.1
   sedoheptulose 7-phosphate(2-) + 1-deoxy-1-imino-D-erythrose 4-phosphate <-> 3-amino-3-deoxy-D-fructose 6-phosphate + D-ribose 5-phosphate  (intracellular)
   Genes: A357_013